One subsystem of 1871015.0 (lanl/friendlyNets), a genome-scale metabolic model of Pseudoflavonifractor sp. Marseille-P3106: 13 reactions and 19 genes.
The model file names no subsystems; reactions are grouped by the subsystem or pathway that their identifiers have in BiGG, VMH, KEGG or MetaCyc, so a group may be only a fragment of its pathway.

- ATP + NH3 + L-Aspartate => PPi + AMP + 2 H+ + L-Asparagine in the cytosol. L-Aspartate:ammonia ligase (AMP-forming) (EC 6.3.1.1, 6.3.5.4), encoded by MBU5436141.1.
- L-Aspartate <=> D-Aspartate in the cytosol. aspartate racemase (EC 5.1.1.13), encoded by MBU5436039.1.
- H2O + 2 ATP + CO2 + NH3 => Carbamoylphosphate + 2 ADP + Phosphate + 3 H+ in the cytosol. Carbon-dioxide:ammonia ligase (ADP-forming,carbamate-phosphorylating) (EC 6.3.4.16, 6.3.4.16-), encoded by MBU5435758.1.
- H2O + NAD + L-Alanine <=> NADH + NH3 + Pyruvate + H+ in the cytosol. L-Alanine:NAD+ oxidoreductase (deaminating) (EC 1.4.1.1), encoded by MBU5435173.1.
- Citrulline + ATP + L-Aspartate => PPi + AMP + 2 H+ + L-Argininosuccinate in the cytosol. L-Citrulline:L-aspartate ligase (AMP-forming) (EC 6.3.4.5), encoded by MBU5434951.1.
- L-Argininosuccinate <=> L-Arginine + Fumarate in the cytosol. 2-(Nomega-L-arginino)succinate arginine-lyase (fumarate-forming) (EC 4.3.2.1), encoded by MBU5434950.1.
- L-Glutamine + H2O + ATP + L-Aspartate => L-Asparagine + PPi + AMP + L-Glutamate + 2 H+ in the cytosol. L-aspartate:L-glutamine amido-ligase (AMP-forming) (EC 6.3.5.4), encoded by MBU5435764.1.
- L-Glutamine + D-fructose-6-phosphate <=> L-Glutamate + D-Glucosamine phosphate in the cytosol. L-glutamine:D-fructose-6-phosphate isomerase (deaminating) (EC 2.6.1.16), encoded by MBU5434148.1.
- ATP + NH3 + L-Glutamate => ADP + Phosphate + L-Glutamine + H+ in the cytosol. L-Glutamate:ammonia ligase (ADP-forming) (EC 6.3.1.2), encoded by MBU5435762.1 or MBU5434516.1.
- H2O + L-Glutamine => NH3 + L-Glutamate in the cytosol. L-Glutamine amidohydrolase (EC 3.5.1.2, 3.5.1.38, 6.3.5.4), encoded by MBU5435832.1.
- H2O + NADP + L-Glutamate <=> NADPH + NH3 + 2-Oxoglutarate + H+ in the cytosol. L-Glutamate:NADP+ oxidoreductase (deaminating) (EC 1.4.1.3, 1.4.1.4), encoded by MBU5435760.1 or MBU5434480.1 or MBU5435723.1 or MBU5434233.1.
- 2-Oxoglutarate + L-Aspartate <=> L-Glutamate + Oxaloacetate in the cytosol. L-Aspartate:2-oxoglutarate aminotransferase (EC 2.6.1.1), encoded by MBU5435749.1 or MBU5435249.1 or MBU5434759.1 or MBU5434226.1.
- NADP + 2 L-Glutamate <=> NADPH + 2-Oxoglutarate + L-Glutamine + H+ in the cytosol. L-Glutamate:NADP+ oxidoreductase (transaminating) (EC 1.4.1.13), encoded by MBU5434233.1 and MBU5435760.1.

Subsystem: Alanine, aspartate and glutamate metabolism